AGORA 1.03 Campylobacter concisus 13826: Folate metabolism
Organism: Campylobacter concisus 13826
22 reactions and 11 genes.

reaction | equation | compartment | EC | gene rule | PMID
ADCS: 4-amino-4-deoxychorismate synthase | chorismate + L-glutamine → 4-amino-4-deoxychorismate + L-glutamate(1-) | cytosol | 2.6.1.85 | 6666666.58931.peg.438 | -
DHFS: dihydrofolate synthase | ATP + Dihydropteroate + L-glutamate(1-) → ADP + 7,8-Dihydrofolate + H+ + phosphate | cytosol | 6.3.2.12, 6.3.2.17 | 6666666.58931.peg.1252 and 6666666.58931.peg.1252 | -
DHFOR2: dihydrofolate reductase | 7,8-Dihydrofolate + NADP+ ⇌ Folate + NADPH | cytosol | - | 6666666.58931.peg.1365 | -
DHFR: Dihydrofolate Reductase | 7,8-Dihydrofolate + H+ + NADPH ⇌ NADP+ + 5,6,7,8-Tetrahydrofolate | cytosol | 1.5.1.3 | 6666666.58931.peg.1365 | -
FPGS_tm: TetrahydrofolateL-glutamate gamma-ligase (ADP-forming) | ATP + L-glutamate(1-) + 5,6,7,8-Tetrahydrofolate → ADP + H+ + phosphate + Tetrahydrofolyl-[Glu](2) | cytosol | 6.3.2.17 | 6666666.58931.peg.1252 and 6666666.58931.peg.1252 | -
FTHFL: Formate-Tetrahydrofolate Ligase | ATP + Formate + 5,6,7,8-Tetrahydrofolate → 10-Formyltetrahydrofolate + ADP + phosphate | cytosol | - | 6666666.58931.peg.526 | -
FPGS7: Folylpolyglutamate Synthetase (10Fthf) | 10-Formyltetrahydrofolate + ATP + 4 L-glutamate(1-) → 10-formyltetrahydrofolate-[Glu](5) + ADP + 3 H2O + H+ + phosphate | cytosol | - | 6666666.58931.peg.1252 and 6666666.58931.peg.1252 | -
MTHFC: Methenyltetrahydrofolate Cyclohydrolase | H2O + 5,10-Methenyltetrahydrofolate ⇌ 10-Formyltetrahydrofolate + H+ | cytosol | 1.5.1.15, 3.5.4.9 | (6666666.58931.peg.642 and 6666666.58931.peg.642) or 6666666.58931.peg.526 | -
DAPMDH: Meso-diaminopimelate D-dehydrogenase | meso-2,6-Diaminoheptanedioate + H2O + NADP+ ⇌ H+ + L-2-Amino-6-oxopimelate + NADPH + Ammonium | cytosol | - | 6666666.58931.peg.1039 | -
DHNPA: dihydroneopterin aldolase | Dihydroneopterin → 2-Amino-4-hydroxy-6-hydroxymethyl-7,8-dihydropteridine + glycolaldehyde | cytosol | - | 6666666.58931.peg.449 | -
DHPS: dihydropteroate synthase | 2-Amino-4-hydroxy-6-hydroxymethyl-7,8-dihydropteridine + 4-Aminobenzoate → Dihydropteroate + H2O | cytosol | - | 6666666.58931.peg.1365 | -
HPPK: 2-amino-4-hydroxy-6-hydroxymethyldihydropteridine diphosphokinase | 2-Amino-4-hydroxy-6-hydroxymethyl-7,8-dihydropteridine + ATP → 2-Amino-4-hydroxy-6-hydroxymethyl-7,8-dihydropteridine diphosphate + AMP + H+ | cytosol | - | 6666666.58931.peg.1440 | -
FOLD3: dihydropteroate synthase | 2-Amino-4-hydroxy-6-hydroxymethyl-7,8-dihydropteridine diphosphate + 4-Aminobenzoate → Dihydropteroate + Diphosphate | cytosol | 2.5.1.15 | 6666666.58931.peg.1365 | -
FTHFCL: 5-Formethyltetrahydrofolate Cyclo-Ligase | 5-formyltetrahydrofolate(2-) + ATP → ADP + 5,10-Methenyltetrahydrofolate + phosphate | cytosol | 6.3.3.2 | 6666666.58931.peg.1132 | -
MTHFD: Methylenetetrahydrofolate Dehydrogenase (NADP) | 5,10-Methylenetetrahydrofolate + NADP+ ⇌ 5,10-Methenyltetrahydrofolate + NADPH | cytosol | 1.5.1.5 | 6666666.58931.peg.642 and 6666666.58931.peg.642 | -
MTHFD2: Methylenetetrahydrofolate Dehydrogenase (NAD) | 5,10-Methylenetetrahydrofolate + NAD+ ⇌ 5,10-Methenyltetrahydrofolate + NADH | cytosol | 1.5.1.15 | - | -
METFR: methylenetetrahydrofolate reductase NADPH2 | 5-Methyltetrahydrofolate + NADP+ ⇌ 2 H+ + 5,10-Methylenetetrahydrofolate + NADPH | cytosol | - | 6666666.58931.peg.61 | -
r0792: 5-Methyltetrahydrofolate:NAD+ Oxidoreductase / Ec:1.5.1.20 | 5-Methyltetrahydrofolate + NAD+ ⇌ 2 H+ + 5,10-Methylenetetrahydrofolate + NADH | cytosol | - | 6666666.58931.peg.61 | -
r0120: GTP 7, 8-8, 9-Dihydrolase | GTP + H2O → Formamidopyrimidine nucleoside triphosphate | cytosol | 3.5.4.16 | 6666666.58931.peg.116 | -
r0775: Formamidopyrimidine Nucleoside Triphosphate 7, 8-8, 9-Dihydrolase | Formamidopyrimidine nucleoside triphosphate + H2O → 2,5-Diaminopyrimidine nucleoside triphosphate + Formate + H+ | cytosol | 3.5.4.16 | 6666666.58931.peg.116 | -
r0777: GTP 7, 8-8, 9-Dihydrolase | 2,5-Diaminopyrimidine nucleoside triphosphate → 2,5-Diamino-6-(5-triphosphoryl-3,4-trihydroxy-2-oxopentyl)- amino-4-oxopyrimidine | cytosol | 3.5.4.16 | 6666666.58931.peg.116 | -
r0708: 2-Amino-4-Hydroxy-6- (Erythro-1, 2, 3-Trihydroxypropyl) Dihydropteridine Triphosphate 7, 8-8, 9-Dihydrolase | 7,8-dihydroneopterin 3-triphosphate(4-) + H2O → 2,5-Diamino-6-(5-triphosphoryl-3,4-trihydroxy-2-oxopentyl)- amino-4-oxopyrimidine | cytosol | 3.5.4.16 | 6666666.58931.peg.116 | -